NAD Metabolism in Variovorax paradoxus 110B
Subsystem of EMBL GEMs Variovorax paradoxus 110B, a genome-scale metabolic model of Variovorax paradoxus 110B. It holds 5 reactions and 5 genes.
The model file names no subsystems; reactions are grouped by the subsystem or pathway that their identifiers have in BiGG, VMH, KEGG or MetaCyc, so a group may be only a fragment of its pathway.

reaction | equation | compartment | EC | gene rule | PMID
NADS2: Nicotinate-mononucleotide adenylyltransferase | ATP + Deamino-NAD+ + L-Glutamine + H2O => AMP + L-Glutamate + H+ + NAD+ + Diphosphate | cytosol | 6.3.5.1 | WP_019652992.1 or WP_019655557.1 or WP_019658309.1 | -
NMNS: NMN synthetase | H+ + Nicotinamide + 5-Phospho-alpha-D-ribose 1-diphosphate => NMN + Diphosphate | cytosol | 2.4.2.12 | WP_019657723.1 | -
NMNHYD: Nicotinamide ribonucleotide phosphohydrolase | H2O + NMN => Phosphate + N Ribosylnicotinamide C11H15N2O5 | cytosol | 3.1.3.5 | WP_019654508.1 | -
NICRNS: Nicotinate D-ribonucleotide synthase (ATP) | ATP + Nicotinate D-ribonucleoside => ADP + H+ + Nicotinate D-ribonucleotide | cytosol | 2.7.1.173 | WP_019654508.1 | -
NT5C: 5'-nucleotidase | H2O + Nicotinate D-ribonucleotide => Phosphate + Nicotinate D-ribonucleoside | cytosol | 3.1.3.5 | - | -